# Cardiolipin Biosynthesis CL(22:5(4Z,7Z,10Z,13Z,16Z)/22:5(7Z,10Z,13Z,16Z,19Z)/22:5(7Z,10Z,13Z,16Z,19Z)/16:0) (SMP0080195, PW081211)

Organism: Bos taurus
Category: Metabolic

## Summary
Cardiolipin (CL) is an important component of the inner mitochondrial membrane where it constitutes about 20% of the total lipid composition. It is essential for the optimal function of numerous enzymes that are involved in mitochondrial energy metabolism. (Wikipedia) Cardiolipin biosynthesis occurs mainly in the mitochondria, but there also exists an alternative synthesis route for CDP-diacylglycerol that takes place in the endoplasmic reticulum. This second route may supplement this pathway. All membrane-localized enzymes are coloured dark green in the image. First, dihydroxyacetone phosphate (or glycerone phosphate) from glycolysis is used by the cytosolic enzyme glycerol-3-phosphate dehydrogenase [NAD(+)] to synthesize sn-glycerol 3-phosphate. Second, the mitochondrial outer membrane enzyme glycerol-3-phosphate acyltransferase esterifies an acyl-group to the sn-1 position of sn-glycerol 3-phosphate to form 1-acyl-sn-glycerol 3-phosphate (lysophosphatidic acid or LPA). Third, the enzyme 1-acyl-sn-glycerol-3-phosphate acyltransferase converts LPA into phosphatidic acid (PA or 1,2-diacyl-sn-glycerol 3-phosphate) by esterifying an acyl-group to the sn-2 position of the glycerol backbone. PA is then transferred to the inner mitochondrial membrane to continue cardiolipin synthesis. Fourth, magnesium-dependent phosphatidate cytidylyltransferase catalyzes the conversion of PA into CDP-diacylglycerol. Fifth, CDP-diacylglycerol--glycerol-3-phosphate 3-phosphatidyltransferase synthesizes phosphatidylglycerophosphate (PGP). Sixth, phosphatidylglycerophosphatase and protein-tyrosine phosphatase dephosphorylates PGP to form phosphatidylglycerol (PG). Last, cardiolipin synthase catalyzes the synthesis of cardiolipin by transferring a phosphatidyl group from a second CDP-diacylglycerol to PG. It requires a divalent metal cation cofactor.

## Proteins
Glycerol-3-phosphate dehydrogenase [NAD(+)], cytoplasmic (GPD1, Q5EA88); Phosphatidate cytidylyltransferase 2 (CDS2, A0JNC1); Dihydroxyacetone phosphate acyltransferase (GNPAT, A4IF87); CDP-diacylglycerol--glycerol-3-phosphate 3-phosphatidyltransferase, mitochondrial (PGS1, Q2KJ28); CRLS1 protein (CRLS1, A5PJS7); Protein tyrosine phosphatase, mitochondrial 1 (PTPMT1, Q2NKZ7); 1-acyl-sn-glycerol-3-phosphate acyltransferase delta (AGPAT4, Q5E9R2)

## Metabolites
CDP-DG(22:5(4Z,7Z,10Z,13Z,16Z)/22:5(7Z,10Z,13Z,16Z,19Z)); CDP-DG(22:5(7Z,10Z,13Z,16Z,19Z)/16:0); CL(22:5(4Z,7Z,10Z,13Z,16Z)/22:5(7Z,10Z,13Z,16Z,19Z)/22:5(7Z,10Z,13Z,16Z,19Z)/16:0); Clupanodonoyl-CoA; Coenzyme A; Cytidine monophosphate; Cytidine triphosphate; Dihydroxyacetone phosphate; Glycerol 3-phosphate; Hydrogen Ion; LPA(22:5(4Z,7Z,10Z,13Z,16Z)/0:0); NAD; NADH; Osbondoyl-CoA; PA(22:5(4Z,7Z,10Z,13Z,16Z)/22:5(7Z,10Z,13Z,16Z,19Z)); PG(22:5(4Z,7Z,10Z,13Z,16Z)/22:5(7Z,10Z,13Z,16Z,19Z)); PGP(22:5(4Z,7Z,10Z,13Z,16Z)/22:5(7Z,10Z,13Z,16Z,19Z)); Phosphate; Pyrophosphate; Water

## Reactions
1. NADH + Dihydroxyacetone phosphate + Hydrogen Ion => NAD + Glycerol 3-phosphate; enzyme: Glycerol-3-phosphate dehydrogenase [NAD(+)], cytoplasmic (GPD1)
2. Osbondoyl-CoA + Glycerol 3-phosphate => Coenzyme A + LPA(22:5(4Z,7Z,10Z,13Z,16Z)/0:0); enzyme: Dihydroxyacetone phosphate acyltransferase (GNPAT)
3. Clupanodonoyl-CoA + LPA(22:5(4Z,7Z,10Z,13Z,16Z)/0:0) => Coenzyme A + PA(22:5(4Z,7Z,10Z,13Z,16Z)/22:5(7Z,10Z,13Z,16Z,19Z)); enzyme: 1-acyl-sn-glycerol-3-phosphate acyltransferase delta (AGPAT4)
4. Transport: PA(22:5(4Z,7Z,10Z,13Z,16Z)/22:5(7Z,10Z,13Z,16Z,19Z)) [Mitochondrial Outer Membrane] => PA(22:5(4Z,7Z,10Z,13Z,16Z)/22:5(7Z,10Z,13Z,16Z,19Z)) [Mitochondrial Inner Membrane]
5. Cytidine triphosphate + PA(22:5(4Z,7Z,10Z,13Z,16Z)/22:5(7Z,10Z,13Z,16Z,19Z)) => Pyrophosphate + CDP-DG(22:5(4Z,7Z,10Z,13Z,16Z)/22:5(7Z,10Z,13Z,16Z,19Z)); enzyme: Phosphatidate cytidylyltransferase 2 (CDS2); EC 2.7.7.41
6. CDP-DG(22:5(4Z,7Z,10Z,13Z,16Z)/22:5(7Z,10Z,13Z,16Z,19Z)) + Glycerol 3-phosphate => Cytidine monophosphate + PGP(22:5(4Z,7Z,10Z,13Z,16Z)/22:5(7Z,10Z,13Z,16Z,19Z)); enzyme: CDP-diacylglycerol--glycerol-3-phosphate 3-phosphatidyltransferase, mitochondrial (PGS1); EC 2.7.8.5
7. Water + PGP(22:5(4Z,7Z,10Z,13Z,16Z)/22:5(7Z,10Z,13Z,16Z,19Z)) => Phosphate + PG(22:5(4Z,7Z,10Z,13Z,16Z)/22:5(7Z,10Z,13Z,16Z,19Z)); enzyme: Protein tyrosine phosphatase, mitochondrial 1 (PTPMT1)
8. PG(22:5(4Z,7Z,10Z,13Z,16Z)/22:5(7Z,10Z,13Z,16Z,19Z)) + CDP-DG(22:5(7Z,10Z,13Z,16Z,19Z)/16:0) => Cytidine monophosphate + CL(22:5(4Z,7Z,10Z,13Z,16Z)/22:5(7Z,10Z,13Z,16Z,19Z)/22:5(7Z,10Z,13Z,16Z,19Z)/16:0); enzyme: CRLS1 protein (CRLS1)

## Linked pathways
Glycolysis via Dihydroxyacetone phosphate